AGORA2 Salmonella enterica subsp salamae str 3588 07: Tetrahydrobiopterin metabolism
Organism: Salmonella enterica subsp salamae str 3588 07
4 reactions and 3 genes.

- 6,7-dihydrobiopterin + H+ + NADH → NAD+ + 5,6,7,8-tetrahydrobiopterin in the cytosol. 6, 7-Dihydropteridine Reductase (EC 1.5.1.34), encoded by SASAL_RS04490.
- GTP + H2O → 7,8-dihydroneopterin 3-triphosphate(4-) + Formate + H+ in the cytosol. GTP Cyclohydrolase I (EC 3.5.4.16), encoded by 1078775.3.3943_1.peg.
- 7,8-dihydroneopterin 3-triphosphate(4-) → 6-pyruvoyl-5,6,7,8-tetrahydropterin + triphosphate(5-) in the cytosol. 6-Pyruvoyltetrahydropterin Synthase (EC 4.2.3.12), encoded by WP_071785378.1.
- 6,7-dihydrobiopterin + H+ + NADPH → NADP+ + 5,6,7,8-tetrahydrobiopterin in the cytosol. NADPH:6, 7-Dihydropteridine Oxidoreductase Ec:1.5.1.34, encoded by SASAL_RS04490.

Genes: SASAL_RS04490, 1078775.3.3943_1.peg, WP_071785378.1